One subsystem of AGORA2 Escherichia coli P0302308 10, a genome-scale metabolic model of Escherichia coli P0302308 10, version 2.01: 5 reactions and 3 genes.

1. Propanoate:CoA ligase (AMP-forming) irreversible
   ATP + H+ + Propionate -> Propinol adenylate + Diphosphate  (cytosol)
   Genes: ECP030230810_RS03480

2. Propinol Adenylate:Coa Ligase (AMP-Forming) Ec:6.2.1.17 Ec:6.2.1.1
   Propinol adenylate + CoA <-> AMP + H+ + Propanoyl-CoA  (cytosol)
   Genes: ECP030230810_RS03480

3. ATP:(R)-Glycerate 3-Phosphotransferase Ec:2.7.1.31
   ATP + D-glycerate -> 3-Phospho-D-glycerate + ADP + H+  (cytosol)
   Genes: ECP030230810_RS21485

4. Isocitrate:NADP+ Oxidoreductase (Decarboxylating) Ec:1.1.1.42
   Isocitrate + NADP+ <-> oxalatosuccinate(3-) + H+ + NADPH  (cytosol)
   Genes: ECP030230810_RS18030

5. Oxalosuccinate:NADP+ Oxidoreductase (Decarboxylating) Ec:1.1.1.42
   oxalatosuccinate(3-) + H+ -> 2-Oxoglutarate + CO2  (cytosol)
   Genes: ECP030230810_RS18030

Genes: ECP030230810_RS18030, ECP030230810_RS03480, ECP030230810_RS21485

Subsystem: Unassigned